One subsystem of 813.94 (emmamglass/PATHGENN), a genome-scale metabolic model of Chlamydia trachomatis: 6 reactions and 3 genes.
The model file names no subsystems; reactions are grouped by the subsystem or pathway that their identifiers have in BiGG, VMH, KEGG or MetaCyc, so a group may be only a fragment of its pathway.
Gene identifiers with a prefix, such as pca:Pcar_1432, appear to be sequence matches in KEGG and can belong to other species.

1. Dephospho-CoA nucleotidohydrolase, EC 3.6.1.9
   Dephospho-CoA + H2O <-> Phosphopantetheine + AMP + 2 H+  (cytosol)
   Genes: pca:Pcar_1432

2. Dephospho-Coa Kinase, EC 2.7.1.24
   ATP + Dephospho-CoA -> ADP + CoA + H+  (cytosol)
   Genes: ctr:CT_492

3. CoA:apo-[acyl-carrier-protein] pantetheinephosphotransferase, EC 2.7.8.-, 2.7.8.7
   apo-ACP + CoA <-> Adenosine 3-5-bisphosphate + ACP  (cytosol)
   Genes: ctr:CT_100

4. ATP:pantothenate 4'-phosphotransferase, EC 2.7.1.33
   ATP + PAN <-> 4-phosphopantothenate + ADP + H+  (cytosol)

5. (R)-4'-Phosphopantothenate:L-cysteine ligase, EC 6.3.2.5, 6.3.2.51
   ATP + L-Cysteine + 4-phosphopantothenate -> PPi + AMP + 2 H+ + (R)-4'-Phosphopantothenoyl-L-cysteine  (cytosol)

6. N-[(R)-4'-Phosphopantothenoyl]-L-cysteine carboxy-lyase, EC 4.1.1.36
   (R)-4'-Phosphopantothenoyl-L-cysteine + H+ -> CO2 + Phosphopantetheine  (cytosol)

Genes: pca:Pcar_1432, ctr:CT_492, ctr:CT_100

Subsystem: Pantothenate and CoA biosynthesis